A KEGG organism pathway
Organism: Enterobacter roggenkampii 35734 (Prokaryotes > Bacteria > Enterobacteria > Enterobacter)
Projected from a reference pathway through KEGG orthologs, so not all of it need apply to this organism.
Only part of this genome's gene assignments is listed here.

Reactions:
L-Arginine <=> D-Arginine (R00567, EC 5.1.1.10). Catalysed by amino-acid racemase: LI67_019375.
L-Alanine <=> D-Alanine (R00401, EC 5.1.1.1). Catalysed by alanine racemase: alr (LI67_002485), LI67_012665.
D-Alanine => D-Alanyl-D-alanine. ATP + 2 D-Alanine <=> ADP + Orthophosphate + D-Alanyl-D-alanine (R01150, EC 6.3.2.4). Catalysed by D-alanine-D-alanine ligase: ddl (LI67_004655), LI67_005650.
D-Alanine => O-D-Alanyl-poly(ribitol phosphate). ATP + D-Alanine + Poly(ribitol phosphate) <=> AMP + Diphosphate + O-D-Alanyl-poly(ribitol phosphate) (R02718, EC 6.1.1.13). Catalysed by D-alanine--poly(phosphoribitol) ligase subunit 1: LI67_009020; D-alanine--poly(phosphoribitol) ligase subunit 2: LI67_009015.
L-Glutamine <=> D-Glutamine (R00579, EC 5.1.1.10). Catalysed by amino-acid racemase: LI67_019375.
D-Glutamine => D-Glutamate. D-Glutamine + H2O <=> D-Glutamate + Ammonia (R01579, EC 3.5.1.2). Catalysed by glutaminase: LI67_014700.
D-Glutamate => UDP-N-acetylmuramoyl-L-alanyl-D-glutamate. ATP + UDP-N-acetylmuramoyl-L-alanine + D-Glutamate <=> ADP + Orthophosphate + UDP-N-acetylmuramoyl-L-alanyl-D-glutamate (R02783, EC 6.3.2.9). Catalysed by UDP-N-acetylmuramoylalanine--D-glutamate ligase: murD (LI67_004635).
L-Glutamate <=> D-Glutamate (R00260, EC 5.1.1.3). Catalysed by glutamate racemase: LI67_023680.
L-Serine <=> D-Serine (R00589, EC 5.1.1.10). Catalysed by amino-acid racemase: LI67_019375.
D-Serine <=> Pyruvate. D-Serine <=> Pyruvate + Ammonia (R00221, EC 4.3.1.18). Catalysed by D-serine dehydratase: LI67_001000.
L-Ornithine <=> D-Ornithine (R00672, EC 5.1.1.10). Catalysed by amino-acid racemase: LI67_019375.
L-Cysteine <=> D-Cysteine (R00903, EC 5.1.1.10). Catalysed by amino-acid racemase: LI67_019375.
D-Cysteine => Pyruvate. D-Cysteine + H2O <=> Hydrogen sulfide + Ammonia + Pyruvate (R01874, EC 4.4.1.15). Catalysed by D-cysteine desulfhydrase: LI67_011885.
LL-2,6-Diaminoheptanedioate <=> meso-2,6-Diaminoheptanedioate (R02735, EC 5.1.1.7). Catalysed by diaminopimelate epimerase: dapF (LI67_023445).
L-Lysine <=> D-Lysine (R00460, EC 5.1.1.10). Catalysed by amino-acid racemase: LI67_019375.

This pathway is D-Amino acid metabolism - Enterobacter roggenkampii 35734.
KEGG pathway ecls00470
Class: Metabolism > Metabolism of other amino acids
